SRR9275007.asm1 (Gibbons-Lab/2021_microbiome_course_data): Carbohydrate Metabolism
Organism: an organism or community that the file does not name
3 reactions and 1 gene.
The model file names no subsystems; reactions are grouped by the subsystem or pathway that their identifiers have in BiGG, VMH, KEGG or MetaCyc, so a group may be only a fragment of its pathway.

1. Alpha-D-Glucose 1-epimerase (GLCE)
   D-Glucose ⇌ Beta-D-Glucose  (cytosol)

2. ATP D-glucose 6-phosphotransferase (GLCBPP)
   ATP + Beta-D-Glucose → ADP + Beta D glucose 6 phosphate + H+  (cytosol)
   Genes: k141_32_168

3. Hexokinase (D-glucose:ATP) (HEX1_1)
   ATP + D-Glucose → ADP + D-Glucose 6-phosphate + H+  (cytosol)
   Genes: k141_32_168